One subsystem of AGORA2 Streptococcus agalactiae MRI Z1 025, a genome-scale metabolic model of Streptococcus agalactiae MRI Z1 025, version 2.01: 18 reactions and 3 genes.

- L-alanyl-L-aspartate + H2O ⇌ L-alanine + L-aspartate in the cytosol. Hydrolysis of L-alanyl-L-aspartate (EC 3.4.11.23), encoded by (SAG0143_RS116695 or QOR44_RS04050 [WP_000631567.1]) or SAG0143_RS117560. MetaNetX MNXR63966.
- L-alanyl-L-glutamine + H2O ⇌ L-alanine + L-glutamine in the cytosol. Hydrolysis of L-alanyl-L-glutamine (EC 3.4.11.23), encoded by (QOR44_RS04050 [WP_000631567.1] or SAG0143_RS116695) or SAG0143_RS117560. MetaNetX MNXR63967.
- L-alanyl-L-glutamate + H2O ⇌ L-alanine + L-glutamate in the cytosol. Hydrolysis of L-alanyl-L-glutamate (EC 3.4.11.23), encoded by (SAG0143_RS116695 or QOR44_RS04050 [WP_000631567.1]) or SAG0143_RS117560. MetaNetX MNXR46338.
- L-alanylglycine + H2O ⇌ L-alanine + Glycine in the cytosol. Hydrolysis of L-alanylglycine (EC 3.4.11.23), encoded by (SAG0143_RS116695 or QOR44_RS04050 [WP_000631567.1]) or SAG0143_RS117560. MetaNetX MNXR63968.
- L-alanyl-L-histidine + H2O ⇌ L-alanine + L-histidine in the cytosol. Hydrolysis of L-alanyl-L-histidine (EC 3.4.11.23), encoded by (QOR44_RS04050 [WP_000631567.1] or SAG0143_RS116695) or SAG0143_RS117560. MetaNetX MNXR63969.
- L-alanyl-L-leucine + H2O ⇌ L-alanine + L-leucine in the cytosol. Hydrolysis of L-alanyl-L-leucine (EC 3.4.11.23), encoded by (QOR44_RS04050 [WP_000631567.1] or SAG0143_RS116695) or SAG0143_RS117560. MetaNetX MNXR14387.
- L-alanyl-L-threonine + H2O ⇌ L-alanine + L-threonine in the cytosol. Hydrolysis of L-alanyl-L-threonine (EC 3.4.11.23), encoded by (SAG0143_RS116695 or QOR44_RS04050 [WP_000631567.1]) or SAG0143_RS117560. MetaNetX MNXR80879.
- H2O + L-methionyl-L-alanine ⇌ L-alanine + L-methionine in the cytosol. Hydrolysis of L-methionyl-L-alanine (EC 3.4.11.23), encoded by (SAG0143_RS116695 or QOR44_RS04050 [WP_000631567.1]) or SAG0143_RS117560. MetaNetX MNXR80876.
- Glycyl-L-methionine + H2O ⇌ Glycine + L-methionine in the cytosol. Hydrolysis of Glycyl-L-methionine (EC 3.4.11.23), encoded by (QOR44_RS04050 [WP_000631567.1] or SAG0143_RS116695) or SAG0143_RS117560. MetaNetX MNXR63965.
- Glycyl-L-asparagine + H2O ⇌ L-asparagine + Glycine in the cytosol. Hydrolysis of Glycyl-L-asparagine (EC 3.4.11.23), encoded by (SAG0143_RS116695 or QOR44_RS04050 [WP_000631567.1]) or SAG0143_RS117560. MetaNetX MNXR63971.
- Glycyl-L-aspartate + H2O ⇌ L-aspartate + Glycine in the cytosol. Hydrolysis of Glycyl-L-aspartate (EC 3.4.11.23), encoded by (QOR44_RS04050 [WP_000631567.1] or SAG0143_RS116695) or SAG0143_RS117560. MetaNetX MNXR63975.
- Glycyl-L-glutamine + H2O ⇌ L-glutamine + Glycine in the cytosol. Hydrolysis of Glycyl-L-glutamine (EC 3.4.11.23), encoded by (QOR44_RS04050 [WP_000631567.1] or SAG0143_RS116695) or SAG0143_RS117560. MetaNetX MNXR63972.
- Glycyl-L-glutamate + H2O ⇌ L-glutamate + Glycine in the cytosol. Hydrolysis of Glycyl-L-glutamate (EC 3.4.11.23), encoded by (SAG0143_RS116695 or QOR44_RS04050 [WP_000631567.1]) or SAG0143_RS117560. MetaNetX MNXR63973.
- Glycylleucine + H2O ⇌ Glycine + L-leucine in the cytosol. Hydrolysis of Glycylleucine (EC 3.4.11.2), encoded by (QOR44_RS04050 [WP_000631567.1] or SAG0143_RS116695) or SAG0143_RS117560. MetaNetX MNXR100349.
- Glycylphenylalanine + H2O ⇌ Glycine + L-phenylalanine in the cytosol. Hydrolysis of Glycylphenylalanine (EC 3.4.11.2), encoded by (QOR44_RS04050 [WP_000631567.1] or SAG0143_RS116695) or SAG0143_RS117560. MetaNetX MNXR100357.
- Glycylproline + H2O ⇌ Glycine + L-proline in the cytosol. Hydrolysis of Prolylglycine (EC 3.4.13.18), encoded by (SAG0143_RS116695 or QOR44_RS04050 [WP_000631567.1]) or SAG0143_RS117560. MetaNetX MNXR100360.
- Glycyl-L-tyrosine + H2O ⇌ Glycine + L-tyrosine in the cytosol. Hydrolysis of Glycyl-L-tyrosine (EC 3.4.11.23), encoded by (SAG0143_RS116695 or QOR44_RS04050 [WP_000631567.1]) or SAG0143_RS117560. MetaNetX MNXR29607.
- Gly-Cys + H2O → L-cysteine + Glycine in the cytosol. Gly-Cys aminopeptidase, encoded by (SAG0143_RS116695 or QOR44_RS04050 [WP_000631567.1]) or SAG0143_RS117560. MetaNetX MNXR29604.

Subsystem: Peptide metabolism